okenone biosynthesis in an organism or community that the file does not name
Subsystem of Leptolyngbya_sp.O-77 (paromita98/RECONSTRUCTION-OF-GENOME-SCALE-METABOLIC-MODEL), a genome-scale metabolic model of an organism or community that the file does not name. It holds 5 reactions and 1 gene.

reaction | equation | compartment | EC | gene rule | PMID
rxn03646_c0: carotenoid beta-end group lyase (decyclizing) | Lycopene => gamma-Carotene | cytosol | 5.5.1.19 | NZ_AP017367_1_1945979_1943946 | -
rxn11574_c0: carotenoid beta-end group lyase (decyclizing) | gamma-Carotene => beta-Carotene | cytosol | 5.5.1.19 | NZ_AP017367_1_1945979_1943946 | -
rxn04771_c0: carotenoid beta-end group lyase (decyclizing) | delta-Carotene => alpha-Carotene | cytosol | 5.5.1.19 | NZ_AP017367_1_1945979_1943946 | -
rxn11625_c0: carotenoid beta-end group lyase (decyclizing) | Neurosporene => beta-Zeacarotene | cytosol | 5.5.1.19 | NZ_AP017367_1_1945979_1943946 | -
rxn07646_c0: carotenoid beta-end group lyase (decyclizing) | beta-Zeacarotene => 7,8-Dihydro-beta-carotene | cytosol | 5.5.1.19 | NZ_AP017367_1_1945979_1943946 | -